One subsystem of KBase model GCF_001584185.1, a genome-scale metabolic model of Collimonas pratensis: 5 reactions and 4 genes.
The model file names no subsystems; reactions are grouped by the subsystem or pathway that their identifiers have in BiGG, VMH, KEGG or MetaCyc, so a group may be only a fragment of its pathway.

1. L-Arabinono-1,4-lactone lactonohydrolase, EC 3.1.1.15
   H2O + L-Arabinono-1,4-lactone -> H+ + L-Arabinonate  (cytosol)
   Genes: CPter91_RS17160
   KEGG R02526

2. L-Arabinonate hydro-lyase, EC 4.2.1.25
   L-Arabinonate -> H2O + 2-Dehydro-3-deoxy-L-pentonate  (cytosol)
   Genes: CPter91_RS17200
   KEGG R02522

3. galactarate hydro-lyase (5-dehydro-4-deoxy-D-glucarate-forming), EC 4.2.1.42
   D-Mucic acid -> H2O + 5-Dehydro-4-deoxy-D-glucarate  (cytosol)
   Genes: CPter91_RS01210
   KEGG R05608

4. D-glucarate hydro-lyase, EC 4.2.1.40
   D-Glucarate -> H2O + 2-Dehydro-3-deoxy-D-glucarate  (cytosol)
   Genes: CPter91_RS04065
   KEGG R08056

5. D-Glucarate hydro-lyase, EC 4.2.1.40
   D-Glucarate -> H2O + 5-Dehydro-4-deoxy-D-glucarate  (cytosol)
   Genes: CPter91_RS04065
   KEGG R02752

Subsystem: Ascorbate and aldarate metabolism